AGORA2 Escherichia coli O103H2 str 12009: Phenylalanine metabolism
Organism: Escherichia coli O103H2 str 12009
34 reactions and 38 genes.

1. 3-hydroxycinnamate hydroxylase (3HCINNMH), EC 1.14.13.-
   3-hydroxycinnamic acid + H+ + NADH + O2 => 2,3-dihydroxicinnamic acid + H2O + NAD+  (cytosol)
   Genes: ECO103_RS01720

2. 2,3-dihydroxycinnamate 1,2-dioxygenase (DHCINDO), EC 1.13.11.16
   2,3-dihydroxicinnamic acid + O2 => H+ + 2-hydroxy-6-ketononatrienedioate  (cytosol)
   Genes: ECO103_RS01725

3. 2-hydroxy-6-ketononotrienedioate hydrolase (HKNTDH), EC 3.7.1.14
   H2O + 2-hydroxy-6-ketononatrienedioate => Fumarate + H+ + 2-Oxopent-4-enoate  (cytosol)
   Genes: ECO103_RS01730

4. 2-oxopent-4-enoate hydratase (OP4ENH), EC 4.2.1.80
   H2O + 2-Oxopent-4-enoate => 4-Hydroxy-2-oxopentanoate  (cytosol)
   Genes: WP_000160720.1 or ECO103_RS01735

5. 4-hydroxy-2-oxopentanoate aldolase (HOPNTAL), EC 4.1.3.39
   4-Hydroxy-2-oxopentanoate => Acetaldehyde + Pyruvate  (cytosol)
   Genes: (ECO103_RS01745 or WP_001013499.1) or (WP_001013499.1 or ECO103_RS01745)

6. 3-(3-hydroxy-phenyl)propionate hydroxylase (3HPPPNH), EC 1.14.13.-
   3-(3-hydroxy-phenyl)propionate + H+ + NADH + O2 => 3-(2,3-Dihydroxyphenyl)propanoate + H2O + NAD+  (cytosol)
   Genes: ECO103_RS01720

7. 2,3-dihydroxypheylpropionate 1,2-dioxygenase (HPPPNDO), EC 1.13.11.16
   3-(2,3-Dihydroxyphenyl)propanoate + O2 => H+ + 2-Hydroxy-6-oxonona-2,4-diene-1,9-dioate  (cytosol)
   Genes: ECO103_RS01725

8. 2-hydroxy-6-ketonona-2,4-dienedioic acid hydrolase (HKNDDH), EC 3.7.1.-
   H2O + 2-Hydroxy-6-oxonona-2,4-diene-1,9-dioate => H+ + 2-Oxopent-4-enoate + Succinate  (cytosol)
   Genes: ECO103_RS01730

9. Cinnamate dioxygenase (CINNDO), EC 1.14.12.19, 1.14.12.-
   trans-Cinnamate + H+ + NADH + O2 => cis-3-(3-carboxyethenyl)-3,5-cyclohexadiene-1,2-diol + NAD+  (cytosol)
   Genes: ECO103_RS16105 or ECO103_RS16125

10. 2,3-dihydroxycinnamate dehydrogenase (DHCIND), EC 1.3.1.87
   cis-3-(3-carboxyethenyl)-3,5-cyclohexadiene-1,2-diol + NAD+ => 2,3-dihydroxicinnamic acid + H+ + NADH  (cytosol)
   Genes: ECO103_RS16135

11. 3-deoxy-D-arabino-heptulosonate 7-phosphate synthetase (DDPA), EC 4.1.2.15
   D-Erythrose 4-phosphate + H2O + Phosphoenolpyruvate => 2-Dehydro-3-deoxy-D-arabino-heptonate 7-phosphate + phosphate  (cytosol)
   Genes: (ECO103_RS03940 or ECO103_RS16730 or ECO103_RS09680) and unknown genes

12. 3-dehydroquinate synthase (DHQS), EC 4.2.3.4
   2-Dehydro-3-deoxy-D-arabino-heptonate 7-phosphate => 3-Dehydroquinate + phosphate  (cytosol)
   Genes: WP_000439850.1 or ECO103_RS21695

13. 3-dehydroquinate dehydratase, irreversible (DHQTi), EC 4.2.1.10
   3-Dehydroquinate => 3-Dehydroshikimate + H2O  (cytosol)
   Genes: ECO103_RS09615

14. shikimate dehydrogenase (SHK3Dr), EC 1.1.1.25
   3-Dehydroshikimate + H+ + NADPH <=> NADP+ + Shikimate  (cytosol)
   Genes: ECO103_RS21215 or ECO103_RS09610 or WP_000451238.1 or WP_000383460.1

15. shikimate:NAD+ 3-oxidoreductase (SHK3OR)
   NAD+ + Shikimate <=> 3-Dehydroshikimate + H+ + NADH  (cytosol)
   Genes: WP_000383460.1

16. shikimate kinase (SHKK), EC 2.7.1.71
   ATP + Shikimate => ADP + H+ + Shikimate 5-phosphate  (cytosol)
   Genes: 585395.4.4292_1.peg

17. 3-phosphoshikimate 1-carboxyvinyltransferase (PSCVT), EC 2.5.1.19
   Phosphoenolpyruvate + Shikimate 5-phosphate <=> 5-O-(1-Carboxyvinyl)-3-phosphoshikimate + phosphate  (cytosol)
   Genes: 585395.4.1002_6.peg

18. chorismate synthase (CHORS), EC 4.2.3.5
   5-O-(1-Carboxyvinyl)-3-phosphoshikimate => chorismate + phosphate  (cytosol)
   Genes: 585395.4.2926_9.peg

19. chorismate mutase (CHORM), EC 5.4.99.5
   chorismate => Prephenate  (cytosol)
   Genes: 585395.4.3316_10_13.peg or 585395.4.3317_10_23.peg or 585395.4.459_10.peg

20. L-arogenate aminotransferase (LAGAT)
   L-Arogenate + 2-Oxoglutarate <=> L-glutamate + Prephenate  (cytosol)
   Genes: WP_001297164.1 or ECO103_RS20155

21. Phenylalanine Transaminase (PHETA1), EC 2.6.1.1, 2.6.1.42, 2.6.1.5, 2.6.1.57, 2.6.1.58, 2.6.1.9
   2-Oxoglutarate + L-phenylalanine <=> L-glutamate + keto-phenylpyruvate  (cytosol)
   Genes: 585395.4.1025_21.peg or 585395.4.2616_20.peg or 585395.4.5039_16.peg

22. Phenylpyruvate:Oxygen Oxidoreductase (Hydroxylating, Decarboxylating) (PPOR), EC 1.13.11.27
   O2 + keto-phenylpyruvate => 2-Hydroxyphenylacetate + CO2  (cytosol)
   Genes: ECO103_RS26550 or ECO103_RS26550

23. L-arogenate:2-oxoglutarate aminotransferase (LARGNAT), EC 2.6.1.57
   L-Arogenate + Oxaloacetate <=> L-aspartate + Prephenate  (cytosol)
   Genes: 585395.4.1025_21.peg or 585395.4.2616_20.peg or 585395.4.5039_16.peg

24. prephenate dehydratase (PPNDH), EC 4.2.1.51
   H+ + Prephenate => CO2 + H2O + keto-phenylpyruvate  (cytosol)
   Genes: 585395.4.3316_10_13.peg

25. L-quinate:NADP+ 3-oxidoreductase (QUI3OR)
   NADP+ + Quinate <=> 3-Dehydroquinate + H+ + NADPH  (cytosol)
   Genes: WP_000383460.1

26. Quinate:NAD+ 5-oxidoreductase (QUI5OR)
   NAD+ + Quinate <=> 3-Dehydroquinate + H+ + NADH  (cytosol)
   Genes: WP_000383460.1

27. Melilotate 3-monooxygenase (MELTOX), EC 1.14.13.4
   H+ + Melilotate + NADH + O2 => 3-(2,3-Dihydroxyphenyl)propanoate + H2O + NAD+  (cytosol)
   Genes: ECO103_RS01720

28. L-Phenylalanine Carboxy-Lyase (PHYCBOXL), EC 4.1.1.28, 4.1.1.53
   H+ + L-phenylalanine => CO2 + 2-phenylethanamine  (cytosol)
   Genes: ECO103_RS24945 or WP_001005579.1

29. Phenylpropanoate Dioxygenase (PPPNDO), EC 1.14.12.19
   H+ + NADH + O2 + Phenylpropanoate => cis-3-(3-carboxyethyl)-3,5-cyclohexadiene-1,2-diol + NAD+  (cytosol)
   Genes: ECO103_RS16105 or ECO103_RS16125 or (ECO103_RS16130 and ECO103_RS16140)

30. 2,3-dihydroxyphenylpropionate dehydrogenase (DHPPD), EC 1.3.1.87
   cis-3-(3-carboxyethyl)-3,5-cyclohexadiene-1,2-diol + NAD+ => 3-(2,3-Dihydroxyphenyl)propanoate + H+ + NADH  (cytosol)
   Genes: ECO103_RS16135

31. Phenylacetaldehyde:NAD+ Oxidoreductase Phenylalanine Metabolism Styrene Degradation (r0545), EC 1.2.1.5
   H2O + NAD+ + phenylacetaldehyde => 2 H+ + NADH + phenylacetate  (cytosol)
   Genes: ECO103_RS07995

32. Phenylacetate Coenzyme A Ligase (PACCOAL), EC 6.2.1.30
   ATP + CoA + phenylacetate => AMP + phenylacetyl-CoA(4-) + Diphosphate  (cytosol)
   Genes: ECO103_RS08060

33. predicted multicomponent oxygenase/reductase subunit for phenylacetic acid degradation (PHACOAO), EC 1.14.13.149
   H2O + O2 + phenylacetyl-CoA(4-) => cis-dihydrodiol derivative of phenylacetyl-CoA  (cytosol)

34. Beta-ketoadipyl-CoA thiolase (KACOAT2), EC 2.3.1.16
   CoA + cis-dihydrodiol derivative of phenylacetyl-CoA + H2O => Acetyl-CoA + 3-hydroxyadipyl-CoA  (cytosol)

Genes: ECO103_RS01720, 585395.4.3316_10_13.peg, 585395.4.3317_10_23.peg, 585395.4.459_10.peg, 585395.4.2926_9.peg, ECO103_RS16105, ECO103_RS16125, ECO103_RS03940, ECO103_RS16730, ECO103_RS09680, ECO103_RS16135, ECO103_RS01725, WP_000439850.1, ECO103_RS21695, ECO103_RS09615, ECO103_RS01730, ECO103_RS01745, WP_001013499.1, WP_001297164.1, ECO103_RS20155, 585395.4.1025_21.peg, 585395.4.2616_20.peg, 585395.4.5039_16.peg, WP_000160720.1, ECO103_RS01735, ECO103_RS08060, ECO103_RS24945, WP_001005579.1, ECO103_RS26550, ECO103_RS16130, ECO103_RS16140, 585395.4.1002_6.peg, WP_000383460.1, ECO103_RS21215, ECO103_RS09610, WP_000451238.1, 585395.4.4292_1.peg, ECO103_RS07995